1293598.4 (emmamglass/ProbioticsAndWomensHealth): Ascorbate and aldarate metabolism
Organism: Lacticaseibacillus saniviri JCM 17471 = DSM 24301
3 reactions and 4 genes.
The model file names no subsystems; reactions are grouped by the subsystem or pathway that their identifiers have in BiGG, VMH, KEGG or MetaCyc, so a group may be only a fragment of its pathway.
The model names genes by KEGG entries, such as ctt:CtCNB1_3104. These are probably homologs, not this organism's own genes.

1. L-Galactose:Nad+ 1-Oxidoreductase (rxn07490_c), EC 1.1.1.122, 1.1.1.316
   L-Galactose + NAD <-> L-Galactono-1,4-lactone + NADH + H+  (cytosol)
   Genes: ctt:CtCNB1_3104

2. rxn07486 (rxn07486_c), EC 2.7.1.69
   L-Ascorbate + Protein N-pros-phosphohistidine <-> L-Ascorbate 6-phosphate + Protein histidine  (cytosol)
   Genes: and:GRQ40_09200 or lcz:LCAZH_2715

3. L-Gulono-1,4-lactone lactonohydrolase (rxn32924_c), EC 3.1.1.17, 3.1.1.25
   L-Gulonolactone + H2O <-> Gulonate + H+  (cytosol)
   Genes: gmr:GmarT_39380

Genes: ctt:CtCNB1_3104, and:GRQ40_09200, lcz:LCAZH_2715, gmr:GmarT_39380